One subsystem of AGORA2 Escherichia coli EC4203, a genome-scale metabolic model of Escherichia coli EC4203, version 2.01: 5 reactions and 6 genes.

1. Dimethylallyltranstransferase, EC 2.5.1.1
   Dimethylallyl diphosphate + Isopentenyl diphosphate -> Geranyl diphosphate + Diphosphate  (cytosol)
   Genes: (ECEC4203_RS23355 or WP_000347215.1) and (ECEC4203_RS06675 or WP_001047341.1) and unknown genes
   Rhea 22411; KEGG R01658; MetaNetX MNXR97512

2. Geranyltranstransferase, EC 2.5.1.10
   Geranyl diphosphate + Isopentenyl diphosphate -> Farnesyl diphosphate + Diphosphate  (cytosol)
   Genes: (unknown gene and (WP_001047341.1 or ECEC4203_RS06675) and unknown gene and (ECEC4203_RS23355 or WP_000347215.1)) or (WP_000347215.1 or ECEC4203_RS23355)
   Rhea 19364; KEGG R02003; MetaNetX MNXR99634

3. Farnesyltranstransferase, EC 2.5.1.29
   Farnesyl diphosphate + Isopentenyl diphosphate -> 2-trans,6-trans,10-trans-geranylgeranyl diphosphate(3-) + Diphosphate  (cytosol)
   Genes: ECEC4203_RS06675 or WP_001047341.1
   MetaNetX MNXR55435

4. Farnesyltranstransferase (Trans, Trans, Cis-Geranylgeranyl Diphosphate-Generating), EC 2.5.1.-
   Farnesyl diphosphate + Isopentenyl diphosphate -> Diphosphate + trans,trans,cis-Geranylgeranyl diphosphate  (cytosol)
   Genes: ECEC4203_RS24735
   MetaNetX MNXR99666

5. Squalene epoxidase (nad[c])
   H+ + NADH + O2 + squalene -> (S)-2,3-epoxysqualene + H2O + NAD+  (cytosol)
   Genes: WP_000649829.1
   MetaNetX MNXR4898

Genes: ECEC4203_RS23355, WP_000347215.1, ECEC4203_RS06675, WP_001047341.1, ECEC4203_RS24735, WP_000649829.1

Subsystem: Cholesterol metabolism